One subsystem of AGORA2 Staphylococcus aureus subsp aureus str Newman, a genome-scale metabolic model of Staphylococcus aureus subsp aureus str Newman, version 2.01: 5 reactions and 6 genes.

1. 8-amino-7-oxononanoate synthase, EC 2.3.1.47
   L-alanine + H+ + Pimeloyl-CoA ⇌ 8-Amino-7-oxononanoate + CO2 + CoA  (cytosol)

2. adenosylmethionine-8-amino-7-oxononanoate transaminase, EC 2.6.1.62
   8-Amino-7-oxononanoate + S-Adenosyl-L-methionine ⇌ S-Adenosyl-4-methylthio-2-oxobutanoate + 7,8-Diaminononanoate  (cytosol)
   Genes: 426430.8.2529.peg

3. dethiobiotin synthase, EC 6.3.3.3
   ATP + CO2 + 7,8-Diaminononanoate → ADP + Dethiobiotin + 3 H+ + phosphate  (cytosol)
   Genes: 426430.8.2530.peg

4. Biotin synthase, EC 2.8.1.6
   S-Adenosyl-L-methionine + Dethiobiotin + Sulfur → Biotin + 5-Deoxyadenosine + H+ + L-methionine  (cytosol)
   Genes: 426430.8.2528.peg

5. biotin-carboxyl-carrier-protein:carbon-dioxide ligase (ADP-forming)
   Holocarboxylase (biotin covalent bound to Lys residue of apoC) + ATP + Bicarbonate → ADP + Carboxybiotin-carboxyl-carrier protein + H+ + phosphate  (cytosol)
   Genes: CNH35_RS07845 and CNH35_RS08230 and unknown gene and CNH35_RS08225

Subsystem: Biotin metabolism